A KEGG organism pathway
Organism: Halopseudomonas phragmitis (Prokaryotes > Bacteria > other Gammaproteobacteria > Halopseudomonas)
Derived from the reference map by orthology, which does not show that the pathway is active here.
Only part of this genome's gene assignments is listed here.

Reaction sequence 1 (genes listed for only part of it):
(1) L-Aspartate <=> 4-Phospho-L-aspartate. ATP + L-Aspartate <=> ADP + 4-Phospho-L-aspartate (R00480, EC 2.7.2.4). Catalysed by aspartate kinase: BVH74_10325.
(2) 4-Phospho-L-aspartate <=> L-Aspartate 4-semialdehyde. Reaction R02291.
(3) L-Aspartate 4-semialdehyde <=> L-2,4-Diaminobutanoate. L-Glutamate + L-Aspartate 4-semialdehyde <=> 2-Oxoglutarate + L-2,4-Diaminobutanoate (R06977, EC 2.6.1.76). Catalysed by diaminobutyrate-2-oxoglutarate transaminase: BVH74_09810.
(4) L-2,4-Diaminobutanoate <=> N(gamma)-Acetyldiaminobutyrate. Reaction R06978.
(5) N(gamma)-Acetyldiaminobutyrate <=> Ectoine. N(gamma)-Acetyldiaminobutyrate <=> H2O + Ectoine (R06979, EC 4.2.1.108). Catalysed by L-ectoine synthase: BVH74_09805.

Reaction sequence 2 (genes listed for only part of it):
(1) Catechol <=> 2-Hydroxymuconate semialdehyde. Catechol + Oxygen <=> 2-Hydroxymuconate semialdehyde (R00816, EC 1.13.11.2). Catalysed by catechol 2,3-dioxygenase: BVH74_06140.
(2) 2-Hydroxymuconate semialdehyde <=> 2-Hydroxymuconate. 2-Hydroxymuconate semialdehyde + NAD+ + H2O <=> 2-Hydroxymuconate + NADH + H+ (R02762, EC 1.2.1.85). Catalysed by aminomuconate-semialdehyde/2-hydroxymuconate-6-semialdehyde dehydrogenase: BVH74_06145.
(3) 2-Hydroxymuconate <=> gamma-Oxalocrotonate. Reaction R03966.
(4) gamma-Oxalocrotonate <=> 2-Hydroxy-2,4-pentadienoate. gamma-Oxalocrotonate <=> 2-Hydroxy-2,4-pentadienoate + CO2 (R02602, EC 4.1.1.77). Catalysed by 2-oxo-3-hexenedioate decarboxylase: BVH74_06170.
(5) 2-Hydroxy-2,4-pentadienoate <=> 4-Hydroxy-2-oxopentanoate. Reaction R02601.
(6) 4-Hydroxy-2-oxopentanoate <=> Pyruvate + Acetaldehyde. Acetaldehyde + Pyruvate <=> 4-Hydroxy-2-oxopentanoate (R00750, EC 4.1.3.39). Catalysed by 4-hydroxy 2-oxovalerate aldolase: BVH74_06165, BVH74_11175.
(7) Acetaldehyde <=> Acetyl-CoA. Acetaldehyde + CoA + NAD+ <=> Acetyl-CoA + NADH + H+ (R00228, EC 1.2.1.10). Catalysed by acetaldehyde dehydrogenase: BVH74_16345; acetaldehyde/propanal dehydrogenase: BVH74_17965.
(8) New starting compound: 4-Methylcatechol <=> 2-Hydroxy-5-methyl-cis,cis-muconic semialdehyde. 4-Methylcatechol + Oxygen <=> 2-Hydroxy-5-methyl-cis,cis-muconic semialdehyde (R05295, EC 1.13.11.2). Catalysed by catechol 2,3-dioxygenase: BVH74_06140.
(9) 2-Hydroxy-5-methyl-cis,cis-muconic semialdehyde <=> 2-Hydroxy-5-methyl-cis,cis-muconate. 2-Hydroxy-5-methyl-cis,cis-muconic semialdehyde + NAD+ + H2O <=> 2-Hydroxy-5-methyl-cis,cis-muconate + NADH + H+ (R05353, EC 1.2.1.85). Catalysed by aminomuconate-semialdehyde/2-hydroxymuconate-6-semialdehyde dehydrogenase: BVH74_06145.
(10) 2-Hydroxy-5-methyl-cis,cis-muconate <=> 2-Oxo-5-methyl-cis-muconate. Reaction R05389.
(11) 2-Oxo-5-methyl-cis-muconate <=> 2-Hydroxy-cis-hex-2,4-dienoate. 2-Oxo-5-methyl-cis-muconate <=> 2-Hydroxy-cis-hex-2,4-dienoate + CO2 (R05374, EC 4.1.1.77). Catalysed by 2-oxo-3-hexenedioate decarboxylase: BVH74_06170.
(12) 2-Hydroxy-cis-hex-2,4-dienoate <=> 4-Hydroxy-2-oxohexanoic acid. Reaction R05864.
(13) 4-Hydroxy-2-oxohexanoic acid <=> Pyruvate + Propanal. Reaction R05298.
(14) Propanal <=> Propanoyl-CoA. Propanal + NAD+ + CoA <=> Propanoyl-CoA + NADH + H+ (R09097, EC 1.2.1.87). Catalysed by acetaldehyde/propanal dehydrogenase: BVH74_17965.

Reaction sequence 3:
(1) 5-Amino-6-(1-D-ribitylamino)uracil <=> 5-Amino-5-(4-hydroxybenzyl)-6-(D-ribitylimino)-5,6-dihydrouracil. 5-Amino-6-(1-D-ribitylamino)uracil + L-Tyrosine + S-Adenosyl-L-methionine <=> 5-Amino-5-(4-hydroxybenzyl)-6-(D-ribitylimino)-5,6-dihydrouracil + Iminoglycine + L-Methionine + 5'-Deoxyadenosine (R12161, EC 2.5.1.147). Catalysed by FO synthase: fbiC (BVH74_17775).
(2) 5-Amino-5-(4-hydroxybenzyl)-6-(D-ribitylimino)-5,6-dihydrouracil <=> 7,8-Didemethyl-8-hydroxy-5-deazariboflavin. 5-Amino-5-(4-hydroxybenzyl)-6-(D-ribitylimino)-5,6-dihydrouracil + S-Adenosyl-L-methionine <=> 7,8-Didemethyl-8-hydroxy-5-deazariboflavin + Ammonia + L-Methionine + 5'-Deoxyadenosine (R12162, EC 4.3.1.32). Catalysed by FO synthase: fbiC.
(3) New starting compound: (2S)-2-Phospholactate <=> (2S)-Lactyl-2-diphospho-5'-guanosine. (2S)-2-Phospholactate + GTP <=> (2S)-Lactyl-2-diphospho-5'-guanosine + Diphosphate (R09397, EC 2.7.7.68). Catalysed by 2-phospho-L-lactate/phosphoenolpyruvate guanylyltransferase: BVH74_17770.
(4) (2S)-Lactyl-2-diphospho-5'-guanosine + 7,8-Didemethyl-8-hydroxy-5-deazariboflavin <=> Coenzyme F420-0. 7,8-Didemethyl-8-hydroxy-5-deazariboflavin + (2S)-Lactyl-2-diphospho-5'-guanosine <=> Coenzyme F420-0 + GMP (R09398, EC 2.7.8.28). Catalysed by LPPG:FO 2-phospho-L-lactate transferase: BVH74_17765.
(5) Coenzyme F420-0 <=> Coenzyme F420-1. Coenzyme F420-0 + GTP + L-Glutamate <=> Coenzyme F420-1 + GDP + Orthophosphate (R09399, EC 6.3.2.31). Catalysed by coenzyme F420-0:L-glutamate ligase / coenzyme F420-1:gamma-L-glutamate ligase: BVH74_17760.
(6) Coenzyme F420-1 <=> Coenzyme F420. Coenzyme F420-1 + GTP + L-Glutamate <=> Coenzyme F420 + GDP + Orthophosphate (R09400, EC 6.3.2.34). Catalysed by coenzyme F420-0:L-glutamate ligase / coenzyme F420-1:gamma-L-glutamate ligase: BVH74_17760.

Reaction sequence 4 (genes listed for only part of it):
(1) Phosphoenolpyruvate <=> Oxaloacetate. Orthophosphate + Oxaloacetate <=> H2O + Phosphoenolpyruvate + CO2 (R00345, EC 4.1.1.31). Catalysed by phosphoenolpyruvate carboxylase: BVH74_00350.
(2) Oxaloacetate <=> L-Aspartate. Reaction R00355.
(3) L-Aspartate <=> Oxaloacetate. Reaction R00355.
(4) Oxaloacetate <=> Phosphoenolpyruvate. ATP + Oxaloacetate <=> ADP + Phosphoenolpyruvate + CO2 (R00341, EC 4.1.1.49). Catalysed by phosphoenolpyruvate carboxykinase (ATP): BVH74_07710.

Further reactions:
- 3-Hydroxypropionyl-CoA <=> Propenoyl-CoA. 3-Hydroxypropionyl-CoA <=> Propenoyl-CoA + H2O (R03045, EC 4.2.1.17). Catalysed by enoyl-CoA hydratase: BVH74_17895.
- Succinate <=> Fumarate. Quinone + Succinate <=> Hydroquinone + Fumarate (R02164, EC 1.3.5.1). Catalysed by succinate dehydrogenase flavoprotein subunit: BVH74_15795; succinate dehydrogenase iron-sulfur subunit: sdhB (BVH74_15790); succinate dehydrogenase cytochrome b subunit: BVH74_15805; succinate dehydrogenase membrane anchor subunit: BVH74_15800.
- Crotonoyl-CoA <=> (S)-3-Hydroxybutanoyl-CoA. (S)-3-Hydroxybutanoyl-CoA <=> Crotonoyl-CoA + H2O (R03026, EC 4.2.1.17). Catalysed by enoyl-CoA hydratase: BVH74_17895.
- Acetoacetyl-CoA <=> Acetyl-CoA. 2 Acetyl-CoA <=> CoA + Acetoacetyl-CoA (R00238, EC 2.3.1.16, 2.3.1.9). Catalysed by acetyl-CoA C-acetyltransferase: BVH74_01995, BVH74_07915, BVH74_10995, BVH74_17605, BVH74_17635; acetyl-CoA acyltransferase: BVH74_12895.
- Succinate <=> Succinyl-CoA. ATP + Succinate + CoA <=> ADP + Orthophosphate + Succinyl-CoA (R00405, EC 6.2.1.5). Catalysed by succinyl-CoA synthetase alpha subunit: BVH74_15765.
- Homoisocitrate <=> 2-Oxoadipate. Homoisocitrate + NAD+ <=> 2-Oxoadipate + CO2 + NADH + H+ (R01934, EC 1.1.1.87). Catalysed by homoisocitrate dehydrogenase: BVH74_01680.
- 2-Oxoglutarate <=> L-Glutamate. L-Glutamate + NADP+ + H2O <=> 2-Oxoglutarate + Ammonia + NADPH + H+ (R00248, EC 1.4.1.4). Catalysed by glutamate dehydrogenase (NADP+): BVH74_00660.
- D-Glyceraldehyde 3-phosphate <=> Glycerone phosphate (R01015, EC 5.3.1.1). Catalysed by triosephosphate isomerase (TIM): BVH74_02110.
- Glycine <=> L-Serine. 5,10-Methylenetetrahydrofolate + Glycine + H2O <=> Tetrahydrofolate + L-Serine (R00945, EC 2.1.2.1). Catalysed by glycine hydroxymethyltransferase: glyA (BVH74_00640).
- alpha-D-Glucose 6-phosphate <=> beta-D-Glucose 6-phosphate (R02739, EC 5.1.3.15). Catalysed by glucose-6-phosphate 1-epimerase: BVH74_13960.
- 5-Carboxy-2-pentenoyl-CoA <=> (3S)-3-Hydroxyadipyl-CoA. 5-Carboxy-2-pentenoyl-CoA + H2O <=> (3S)-3-Hydroxyadipyl-CoA (R06942, EC 4.2.1.17). Catalysed by enoyl-CoA hydratase: BVH74_17895.
- 3-Oxoadipyl-CoA <=> Succinyl-CoA. Succinyl-CoA + Acetyl-CoA <=> CoA + 3-Oxoadipyl-CoA (R00829, EC 2.3.1.16). Catalysed by acetyl-CoA acyltransferase: BVH74_12895.
- 2-Hydroxy-6-oxo-6-phenylhexa-2,4-dienoate <=> 2-Hydroxy-2,4-pentadienoate + Benzoate. 2-Hydroxy-6-oxo-6-phenylhexa-2,4-dienoate + H2O <=> Benzoate + 2-Hydroxy-2,4-pentadienoate (R02606, EC 3.7.1.8). Catalysed by 2,6-dioxo-6-phenylhexa-3-enoate hydrolase: BVH74_16335.
- 2-Hydroxy-6-oxo-6-(4'-chlorophenyl)-hexa-2,4-dienoate <=> 2-Hydroxy-2,4-pentadienoate + 4-Chlorobenzoate. 2-Hydroxy-6-oxo-6-(4'-chlorophenyl)-hexa-2,4-dienoate + H2O <=> 4-Chlorobenzoate + 2-Hydroxy-2,4-pentadienoate (R05359, EC 3.7.1.8). Catalysed by 2,6-dioxo-6-phenylhexa-3-enoate hydrolase: BVH74_16335.
- Acetate <=> Acetyl-CoA. ATP + Acetate + CoA <=> AMP + Diphosphate + Acetyl-CoA (R00235, EC 6.2.1.1). Catalysed by acetyl-CoA synthetase: BVH74_01990.
- 2-Hydroxy-6-oxo-7-methylocta-2,4-dienoate <=> 2-Hydroxy-2,4-pentadienoate + 2-Methylpropanoate. 2-Hydroxy-6-oxo-7-methylocta-2,4-dienoate + H2O <=> 2-Methylpropanoate + 2-Hydroxy-2,4-pentadienoate (R05364, EC 3.7.1.-). Catalysed by HOMODA hydrolase: BVH74_16390.
- D-Fructose 6-phosphate <=> D-Fructose 1,6-bisphosphate. ATP + D-Fructose 6-phosphate <=> ADP + D-Fructose 1,6-bisphosphate (R00756, EC 2.7.1.11). Catalysed by ATP-dependent phosphofructokinase / diphosphate-dependent phosphofructokinase: BVH74_09090.
- Sulfate <=> Adenylyl sulfate. ATP + Sulfate <=> Diphosphate + Adenylyl sulfate (R00529, EC 2.7.7.4). Catalysed by bifunctional enzyme CysN/CysC: BVH74_00965; sulfate adenylyltransferase subunit 2: BVH74_00970.
- Adenylyl sulfate <=> 3'-Phosphoadenylyl sulfate. ATP + Adenylyl sulfate <=> ADP + 3'-Phosphoadenylyl sulfate (R00509, EC 2.7.1.25). Catalysed by bifunctional enzyme CysN/CysC: BVH74_00965.
- Nitrite <=> Nitrate. Nitrite + Acceptor + H2O <=> Nitrate + Reduced acceptor (R00798, EC 1.7.99.-). Catalysed by assimilatory nitrate reductase catalytic subunit: BVH74_15680.
- Acetaldehyde <=> Acetate. Acetaldehyde + NAD+ + H2O <=> Acetate + NADH + H+ (R00710, EC 1.2.1.3). Catalysed by aldehyde dehydrogenase (NAD+): BVH74_14215.
- Acetaldehyde <=> Acetate. Acetaldehyde + NADP+ + H2O <=> Acetate + NADPH + H+ (R00711, EC 1.2.1.-). Catalysed by aldehyde dehydrogenase: BVH74_17095.
- (S)-Malate <=> Glyoxylate. (S)-Malate + CoA <=> Acetyl-CoA + H2O + Glyoxylate (R00472, EC 2.3.3.9). Catalysed by malate synthase: BVH74_07250.
- Phosphoenolpyruvate <=> Enolpyruvoyl-2-diphospho-5'-guanosine. Phosphoenolpyruvate + GTP <=> Enolpyruvoyl-2-diphospho-5'-guanosine + Diphosphate (R12646, EC 2.7.7.105). Catalysed by 2-phospho-L-lactate/phosphoenolpyruvate guanylyltransferase: BVH74_17770.
- Enolpyruvoyl-2-diphospho-5'-guanosine + 7,8-Didemethyl-8-hydroxy-5-deazariboflavin <=> Dehydro coenzyme F420-0. Enolpyruvoyl-2-diphospho-5'-guanosine + 7,8-Didemethyl-8-hydroxy-5-deazariboflavin <=> GMP + Dehydro coenzyme F420-0 (R12648, EC 2.7.8.28). Catalysed by LPPG:FO 2-phospho-L-lactate transferase: BVH74_17765.
- Pyruvate <=> Acetyl-CoA. Pyruvate + CoA + NAD+ <=> Acetyl-CoA + CO2 + NADH + H+ (R00209, EC 1.2.1.104). Catalysed by dihydrolipoyl dehydrogenase: BVH74_15775.
- L-Glutamate <=> 2-Oxoglutarate. L-Glutamate + NAD+ + H2O <=> 2-Oxoglutarate + Ammonia + NADH + H+ (R00243, EC 1.4.1.2). Catalysed by glutamate dehydrogenase: BVH74_15525.
- 2-Oxoglutarate <=> Succinyl-CoA. 2-Oxoglutarate + CoA + NAD+ <=> Succinyl-CoA + CO2 + NADH + H+ (R08549, EC 1.2.1.105). Catalysed by dihydrolipoyl dehydrogenase: BVH74_15775.
- D-Fructose 6-phosphate <=> D-Fructose 1,6-bisphosphate. Diphosphate + D-Fructose 6-phosphate <=> Orthophosphate + D-Fructose 1,6-bisphosphate (R00764, EC 2.7.1.90). Catalysed by ATP-dependent phosphofructokinase / diphosphate-dependent phosphofructokinase: BVH74_09090.
- Glutaconyl-1-CoA <=> Crotonoyl-CoA. Glutaconyl-1-CoA <=> Crotonoyl-CoA + CO2 (R03028, EC 1.3.8.6, 7.2.4.5). Catalysed by carboxybiotin decarboxylase: BVH74_10360.
- L-Serine <=> O-Acetyl-L-serine. L-Serine + Acetyl-CoA <=> O-Acetyl-L-serine + CoA (R00586, EC 2.3.1.30). Catalysed by serine O-acetyltransferase: BVH74_08045.
- Hydrogen sulfide + O-Acetyl-L-serine <=> Acetate + L-Cysteine. O-Acetyl-L-serine + Hydrogen sulfide <=> L-Cysteine + Acetate (R00897, EC 2.5.1.47). Catalysed by cysteine synthase: BVH74_14550.
- L-Serine <=> 5,10-Methylenetetrahydromethanopterin. L-Serine + 5,6,7,8-Tetrahydromethanopterin <=> 5,10-Methylenetetrahydromethanopterin + Glycine + H2O (R09099, EC 2.1.2.1). Catalysed by glycine hydroxymethyltransferase: glyA.
- 2-Phospho-D-glycerate <=> 3-Phospho-D-glycerate (R01518, EC 5.4.2.12). Catalysed by 2,3-bisphosphoglycerate-independent phosphoglycerate mutase: BVH74_06455.
- 4-Hydroxybenzoate <=> Phenol. 4-Hydroxybenzoate <=> Phenol + CO2 (R01238, EC 4.1.1.61). Catalysed by flavin prenyltransferase: BVH74_09100.
- 4-Hydroxybenzoate <=> 4-Hydroxybenzoyl-CoA. 4-Hydroxybenzoyl-CoA + H2O <=> 4-Hydroxybenzoate + CoA (R01301, EC 3.1.2.23). Catalysed by 4-hydroxybenzoyl-CoA thioesterase: BVH74_10005.
- 2,3-Dihydroxytoluene <=> 2-Hydroxy-6-keto-2,4-heptadienoate. 2,3-Dihydroxytoluene + Oxygen <=> 2-Hydroxy-6-keto-2,4-heptadienoate (R04089, EC 1.13.11.2). Catalysed by catechol 2,3-dioxygenase: BVH74_06140.
- Methylamine <=> N-Methyl-L-glutamate. Methylamine + L-Glutamate <=> Ammonia + N-Methyl-L-glutamate (R01586, EC 2.1.1.21). Catalysed by methylamine---glutamate N-methyltransferase subunit B: BVH74_01805.
- 3-Oxopimeloyl-CoA <=> Glutaryl-CoA. 3-Oxopimeloyl-CoA + CoA <=> Glutaryl-CoA + Acetyl-CoA (R05586, EC 2.3.1.16). Catalysed by acetyl-CoA acyltransferase: BVH74_12895.
- Ammonia <=> L-Glutamine. ATP + L-Glutamate + Ammonia <=> ADP + Orthophosphate + L-Glutamine (R00253, EC 6.3.1.2). Catalysed by glutamine synthetase: BVH74_01815, BVH74_14275.
- Acrylic acid <=> Acrylamide. Acrylic acid + Ammonia <=> Acrylamide + H2O (R05551, EC 3.5.1.4). Catalysed by amidase: BVH74_00700.
- O-Succinyl-L-homoserine + Hydrogen sulfide <=> L-Homocysteine + Succinate (R01288, EC 2.5.1.-). Catalysed by O-succinylhomoserine sulfhydrylase: BVH74_14675.
- O-Phospho-L-serine <=> L-Serine. O-Phospho-L-serine + H2O <=> L-Serine + Orthophosphate (R00582, EC 3.1.3.3). Catalysed by phosphoserine / homoserine phosphotransferase: BVH74_11965.
- D-Glucose 1-phosphate <=> alpha-D-Glucose 6-phosphate (R00959, EC 5.4.2.2). Catalysed by phosphomannomutase / phosphoglucomutase: BVH74_05315.
- Butanal <=> Butanoyl-CoA. Butanal + CoA + NAD+ <=> Butanoyl-CoA + NADH + H+ (R01172, EC 1.2.1.10, 1.2.1.87). Catalysed by acetaldehyde dehydrogenase: BVH74_16345; acetaldehyde/propanal dehydrogenase: BVH74_17965.
- L-Homoserine <=> O-Phospho-L-homoserine. ATP + L-Homoserine <=> ADP + O-Phospho-L-homoserine (R01771, EC 2.7.1.39). Catalysed by phosphoserine / homoserine phosphotransferase: BVH74_11965.
- Links 3-Hydroxy-5,9,17-trioxo-4,5:9,10-disecoandrosta-1(10),2-dien-4-oate and 3-[(3aS,4S,7aS)-7a-Methyl-1,5-dioxo-octahydro-1H-inden-4-yl]propanoate. 3-Hydroxy-5,9,17-trioxo-4,5:9,10-disecoandrosta-1(10),2-dien-4-oate + H2O <=> 3-[(3aS,4S,7aS)-7a-Methyl-1,5-dioxo-octahydro-1H-inden-4-yl]propanoate + (2Z,4Z)-2-Hydroxyhexa-2,4-dienoate (R09883, EC 3.7.1.17). Catalysed by 4,5:9,10-diseco-3-hydroxy-5,9,17-trioxoandrosta-1(10),2-diene-4-oate hydrolase: BVH74_17745.
- 2-Carboxy-2,5-dihydro-5-oxofuran-2-acetate <=> 2-Oxo-2,3-dihydrofuran-5-acetate. 2-Carboxy-2,5-dihydro-5-oxofuran-2-acetate <=> 2-Oxo-2,3-dihydrofuran-5-acetate + CO2 (R03470, EC 4.1.1.44). Catalysed by 4-carboxymuconolactone decarboxylase: BVH74_04055, BVH74_17060.
- 7-Methyl-3-oxo-6-octenoyl-CoA <=> 5-Methylhex-4-enoyl-CoA + Acetyl-CoA. 7-Methyl-3-oxo-6-octenoyl-CoA + CoA <=> 5-Methylhex-4-enoyl-CoA + Acetyl-CoA (R08091, EC 2.3.1.16). Catalysed by acetyl-CoA acyltransferase: BVH74_12895.
- (2E)-5-Methylhexa-2,4-dienoyl-CoA <=> 3-Hydroxy-5-methylhex-4-enoyl-CoA. (2E)-5-Methylhexa-2,4-dienoyl-CoA + H2O <=> 3-Hydroxy-5-methylhex-4-enoyl-CoA (R08093, EC 4.2.1.17). Catalysed by enoyl-CoA hydratase: BVH74_17895.
- 5-Methyl-3-oxo-4-hexenoyl-CoA <=> 3-Methylcrotonyl-CoA. 5-Methyl-3-oxo-4-hexenoyl-CoA + CoA <=> 3-Methylcrotonyl-CoA + Acetyl-CoA (R08095, EC 2.3.1.16). Catalysed by acetyl-CoA acyltransferase: BVH74_12895.
- 3-Sulfocatechol <=> 2-Hydroxymuconate. 3-Sulfocatechol + Oxygen + H2O <=> 2-Hydroxymuconate + Sulfite (R07795, EC 1.13.11.2). Catalysed by catechol 2,3-dioxygenase: BVH74_06140.
- Ethanol <=> Acetaldehyde. Ethanol + 2 Ferricytochrome c <=> 2 Ferrocytochrome c + Acetaldehyde + 2 H+ (R05198, EC 1.1.2.8). Catalysed by alcohol dehydrogenase (cytochrome c): BVH74_16695.
- 2-Chloroethanol <=> Chloroacetaldehyde. 2-Chloroethanol + 2 Ferricytochrome c <=> Chloroacetaldehyde + 2 Ferrocytochrome c + 2 H+ (R05285, EC 1.1.2.8). Catalysed by alcohol dehydrogenase (cytochrome c): BVH74_16695.
- Chloroacetaldehyde <=> Chloroacetic acid. Chloroacetaldehyde + NAD+ + H2O <=> Chloroacetic acid + NADH + H+ (R05286, EC 1.2.1.3). Catalysed by aldehyde dehydrogenase (NAD+): BVH74_14215.
- trans-3-Chloroallyl aldehyde <=> trans-3-Chloroacrylic acid. trans-3-Chloroallyl aldehyde + H2O <=> trans-3-Chloroacrylic acid + 2 H+ (R05237, EC 1.2.1.3). Catalysed by aldehyde dehydrogenase (NAD+): BVH74_14215.
- cis-3-Chloroallyl aldehyde <=> cis-3-Chloroacrylic acid. cis-3-Chloroallyl aldehyde + H2O <=> cis-3-Chloroacrylic acid + 2 H+ (R05238, EC 1.2.1.3). Catalysed by aldehyde dehydrogenase (NAD+): BVH74_14215.
- 3-Vinylcatechol <=> 2-Hydroxy-6-oxoocta-2,4,7-trienoate. 3-Vinylcatechol + Oxygen <=> 2-Hydroxy-6-oxoocta-2,4,7-trienoate (R05404, EC 1.13.11.2). Catalysed by catechol 2,3-dioxygenase: BVH74_06140.
- Benzoylacetyl-CoA <=> Benzoyl-CoA. Benzoylacetyl-CoA + CoA <=> Benzoyl-CoA + Acetyl-CoA (R05506, EC 2.3.1.16). Catalysed by acetyl-CoA acyltransferase: BVH74_12895.
- 4-Chlorocatechol <=> 5-Chloro-2-hydroxymuconic semialdehyde. 4-Chlorocatechol + Oxygen <=> 5-Chloro-2-hydroxymuconic semialdehyde (R05406, EC 1.13.11.2). Catalysed by catechol 2,3-dioxygenase: BVH74_06140.
- 2-Phenylacetamide <=> Phenylacetic acid. 2-Phenylacetamide + H2O <=> Phenylacetic acid + Ammonia (R02540, EC 3.5.1.4). Catalysed by amidase: BVH74_00700.
- Benzamide <=> Benzoate. Benzamide + H2O <=> Benzoate + Ammonia (R05590, EC 3.5.1.4). Catalysed by amidase: BVH74_00700.
- 3,24-Dioxocholest-4-en-26-oyl-CoA <=> 3-Oxochol-4-en-24-oyl-CoA. 3,24-Dioxocholest-4-en-26-oyl-CoA + CoA <=> 3-Oxochol-4-en-24-oyl-CoA + Propanoyl-CoA (R13467, EC 2.3.1.16). Catalysed by acetyl-CoA acyltransferase: BVH74_12895.
- 3,22-Dioxochol-4-en-24-oyl-CoA <=> 3-Oxopregnene-20-carboxyl-CoA. 3,22-Dioxochol-4-en-24-oyl-CoA + CoA <=> 3-Oxopregnene-20-carboxyl-CoA + Acetyl-CoA (R13471, EC 2.3.1.16). Catalysed by acetyl-CoA acyltransferase: BVH74_12895.
- 3-Oxo-4,17-pregnadiene-20-carboxyl-CoA <=> 17-Hydroxy-3-oxo-4-pregnene-20-carboxyl-CoA. 3-Oxo-4,17-pregnadiene-20-carboxyl-CoA + H2O <=> 17-Hydroxy-3-oxo-4-pregnene-20-carboxyl-CoA (R13473, EC 4.2.1.-). Catalysed by 3-oxo-4,17-pregnadiene-20-carboxyl-CoA hydratase beta subunit: BVH74_17875.
- (2E)-3-[(3aS,4S,5R,7aS)-5-Hydroxy-7a-methyl-1-oxooctahydro-1H-inden-4-yl]prop-2-enoyl-CoA <=> 3-[(3aS,4S,5R,7aS)-5-Hydroxy-7a-methyl-1-oxooctahydro-1H-inden-4-yl]-3-hydroxypropanoyl-CoA. (2E)-3-[(3aS,4S,5R,7aS)-5-Hydroxy-7a-methyl-1-oxooctahydro-1H-inden-4-yl]prop-2-enoyl-CoA + H2O <=> 3-[(3aS,4S,5R,7aS)-5-Hydroxy-7a-methyl-1-oxooctahydro-1H-inden-4-yl]-3-hydroxypropanoyl-CoA (R13477, EC 4.2.1.-). Catalysed by enoyl-CoA hydratase: BVH74_17610.
- 3-[(3aS,4S,5R,7aS)-5-Hydroxy-7a-methyl-1-oxooctahydro-1H-inden-4-yl]-3-oxopropanoyl-CoA <=> (3aS,4S,5R,7aS)-5-Hydroxy-7a-methyl-1-oxooctahydro-1H-indene-4-carboxyl-CoA + Acetyl-CoA. 3-[(3aS,4S,5R,7aS)-5-Hydroxy-7a-methyl-1-oxooctahydro-1H-inden-4-yl]-3-oxopropanoyl-CoA + CoA <=> (3aS,4S,5R,7aS)-5-Hydroxy-7a-methyl-1-oxooctahydro-1H-indene-4-carboxyl-CoA + Acetyl-CoA (R13479, EC 2.3.1.16). Catalysed by acetyl-CoA acyltransferase: BVH74_12895.
- 9-Carboxy-6-methyl-3,7-dioxononanoyl-CoA <=> 7-Carboxy-4-methyl-5-oxoheptanoyl-CoA. 9-Carboxy-6-methyl-3,7-dioxononanoyl-CoA + CoA <=> 7-Carboxy-4-methyl-5-oxoheptanoyl-CoA + Acetyl-CoA (R13483, EC 2.3.1.16). Catalysed by acetyl-CoA acyltransferase: BVH74_12895.

Other genes on the map:
- BVH74_17630: short-chain dehydrogenase [K28225; EC 1.1.-.-]

Name of this pathway: Microbial metabolism in diverse environments - Halopseudomonas phragmitis
KEGG pathway ppha01120
Class: Pathway map

Modules complete in this genome:
- Ectoine biosynthesis, aspartate => ectoine (M00033)
- Assimilatory nitrate reduction, nitrate => ammonia (M00531)
- Methylcitrate cycle (M00982)
